One subsystem of EMBL GEMs Elusimicrobium minutum Pei191, a genome-scale metabolic model of Elusimicrobium minutum Pei191: 4 reactions and 3 genes.
The model file names no subsystems; reactions are grouped by the subsystem or pathway that their identifiers have in BiGG, VMH, KEGG or MetaCyc, so a group may be only a fragment of its pathway.

1. Isobutyryl-CoA mutase, EC 5.4.99.13
   Butanoyl-CoA <-> Isobutyryl-CoA  (cytosol)

2. Inositol 2-dehydrogenase, EC 1.1.1.18
   Myo-Inositol + NAD+ -> H+ + NADH + 2-Inosose  (cytosol)
   Genes: WP_012414378.1

3. Pyruvate synthase
   CoA + Pyruvate + Ferredoxin (oxidized form 4:2) -> Acetyl-CoA + CO2 + H+ + Ferredoxin (reduced form 4:2)  (cytosol)
   Genes: WP_012414976.1

4. Pyruvate,phosphate dikinase., EC 2.7.9.1
   ATP + Phosphate + Pyruvate -> AMP + H+ + Phosphoenolpyruvate + Diphosphate  (cytosol)
   Genes: WP_012414518.1

Genes: WP_012414378.1, WP_012414976.1, WP_012414518.1

Subsystem: Central Metabolism